# Metabolic pathways - Escherichia coli O55:H7 CB9615 (EPEC) (part 1 of 10)
KEGG pathway eok01100
Organism: Escherichia coli O55:H7 CB9615 (EPEC) (Prokaryotes > Bacteria > Enterobacteria > Escherichia)
Derived from the reference map by orthology, which does not show that the pathway is active here.
Class: Pathway map

[Fatty acid biosynthesis, elongation (module M00083, complete in this genome)]
Step 1: Acetyl-[acyl-carrier protein] + Malonyl-[acyl-carrier protein] <=> Acetoacetyl-[acp]. Acetyl-[acyl-carrier protein] + Malonyl-[acyl-carrier protein] <=> Acetoacetyl-[acp] + CO2 + Acyl-carrier protein (R04355, EC 2.3.1.179, 2.3.1.41). Catalysed by 3-oxoacyl-[acyl-carrier-protein] synthase I: fabB (G2583_2860), G2583_4192; 3-oxoacyl-[acyl-carrier-protein] synthase II: fabF (G2583_1355), G2583_4195.
Step 2: Acetoacetyl-[acp] <=> (3R)-3-Hydroxybutanoyl-[acyl-carrier protein]. (3R)-3-Hydroxybutanoyl-[acyl-carrier protein] + NADP+ <=> Acetoacetyl-[acp] + NADPH + H+ (R04533, EC 1.1.1.100). Catalysed by 3-oxoacyl-[acyl-carrier protein] reductase: fabG (G2583_1353), G2583_4194.
Step 3: (3R)-3-Hydroxybutanoyl-[acyl-carrier protein] <=> But-2-enoyl-[acyl-carrier protein]. (3R)-3-Hydroxybutanoyl-[acyl-carrier protein] <=> But-2-enoyl-[acyl-carrier protein] + H2O (R04428, EC 4.2.1.59). Catalysed by 3-hydroxyacyl-[acyl-carrier protein] dehydratase / trans-2-decenoyl-[acyl-carrier protein] isomerase: fabA (G2583_1189); 3-hydroxyacyl-[acyl-carrier-protein] dehydratase: fabZ (G2583_0183).
Step 4: But-2-enoyl-[acyl-carrier protein] <=> Butyryl-[acp]. Butyryl-[acp] + NAD+ <=> But-2-enoyl-[acyl-carrier protein] + NADH + H+ (R04429, EC 1.3.1.9). Catalysed by enoyl-[acyl-carrier protein] reductase I: fabI (G2583_1630). Alternatively: Butyryl-[acp] + NADP+ <=> But-2-enoyl-[acyl-carrier protein] + NADPH + H+ (R04430, EC 1.3.1.10). Catalysed by enoyl-[acyl-carrier protein] reductase I: fabI.
Step 5: Butyryl-[acp] + Malonyl-[acyl-carrier protein] <=> 3-Oxohexanoyl-[acp]. Butyryl-[acp] + Malonyl-[acyl-carrier protein] <=> 3-Oxohexanoyl-[acp] + CO2 + Acyl-carrier protein (R04952, EC 2.3.1.179, 2.3.1.41). Catalysed by 3-oxoacyl-[acyl-carrier-protein] synthase I: fabB, G2583_4192; 3-oxoacyl-[acyl-carrier-protein] synthase II: fabF, G2583_4195.
Step 6: 3-Oxohexanoyl-[acp] <=> (3R)-3-Hydroxyhexanoyl-[acyl-carrier protein]. (3R)-3-Hydroxyhexanoyl-[acyl-carrier protein] + NADP+ <=> 3-Oxohexanoyl-[acp] + NADPH + H+ (R04953, EC 1.1.1.100). Catalysed by 3-oxoacyl-[acyl-carrier protein] reductase: fabG, G2583_4194.
Step 7: (3R)-3-Hydroxyhexanoyl-[acyl-carrier protein] <=> trans-Hex-2-enoyl-[acp]. (3R)-3-Hydroxyhexanoyl-[acyl-carrier protein] <=> trans-Hex-2-enoyl-[acp] + H2O (R04954, EC 4.2.1.59). Catalysed by 3-hydroxyacyl-[acyl-carrier protein] dehydratase / trans-2-decenoyl-[acyl-carrier protein] isomerase: fabA; 3-hydroxyacyl-[acyl-carrier-protein] dehydratase: fabZ.
Step 8: trans-Hex-2-enoyl-[acp] <=> Hexanoyl-[acp]. Hexanoyl-[acp] + NAD+ <=> trans-Hex-2-enoyl-[acp] + NADH + H+ (R04955, EC 1.3.1.9). Catalysed by enoyl-[acyl-carrier protein] reductase I: fabI. Alternatively: Hexanoyl-[acp] + NADP+ <=> trans-Hex-2-enoyl-[acp] + NADPH + H+ (R04956, EC 1.3.1.10). Catalysed by enoyl-[acyl-carrier protein] reductase I: fabI.
Step 9: Hexanoyl-[acp] + Malonyl-[acyl-carrier protein] <=> 3-Oxooctanoyl-[acp]. Hexanoyl-[acp] + Malonyl-[acyl-carrier protein] <=> 3-Oxooctanoyl-[acp] + CO2 + Acyl-carrier protein (R04957, EC 2.3.1.179, 2.3.1.41). Catalysed by 3-oxoacyl-[acyl-carrier-protein] synthase I: fabB, G2583_4192; 3-oxoacyl-[acyl-carrier-protein] synthase II: fabF, G2583_4195.
Step 10: 3-Oxooctanoyl-[acp] <=> (3R)-3-Hydroxyoctanoyl-[acyl-carrier protein]. (3R)-3-Hydroxyoctanoyl-[acyl-carrier protein] + NADP+ <=> 3-Oxooctanoyl-[acp] + NADPH + H+ (R04536, EC 1.1.1.100). Catalysed by 3-oxoacyl-[acyl-carrier protein] reductase: fabG, G2583_4194.
Step 11: (3R)-3-Hydroxyoctanoyl-[acyl-carrier protein] <=> trans-Oct-2-enoyl-[acp]. (3R)-3-Hydroxyoctanoyl-[acyl-carrier protein] <=> trans-Oct-2-enoyl-[acp] + H2O (R04537, EC 4.2.1.59). Catalysed by 3-hydroxyacyl-[acyl-carrier protein] dehydratase / trans-2-decenoyl-[acyl-carrier protein] isomerase: fabA; 3-hydroxyacyl-[acyl-carrier-protein] dehydratase: fabZ.
Step 12: trans-Oct-2-enoyl-[acp] <=> Octanoyl-[acp]. Octanoyl-[acp] + NAD+ <=> trans-Oct-2-enoyl-[acp] + NADH + H+ (R04958, EC 1.3.1.9). Catalysed by enoyl-[acyl-carrier protein] reductase I: fabI. Alternatively: Octanoyl-[acp] + NADP+ <=> trans-Oct-2-enoyl-[acp] + NADPH + H+ (R04959, EC 1.3.1.10). Catalysed by enoyl-[acyl-carrier protein] reductase I: fabI.
Step 13: Octanoyl-[acp] + Malonyl-[acyl-carrier protein] <=> 3-Oxodecanoyl-[acp]. Octanoyl-[acp] + Malonyl-[acyl-carrier protein] <=> 3-Oxodecanoyl-[acp] + CO2 + Acyl-carrier protein (R04960, EC 2.3.1.179, 2.3.1.41). Catalysed by 3-oxoacyl-[acyl-carrier-protein] synthase I: fabB, G2583_4192; 3-oxoacyl-[acyl-carrier-protein] synthase II: fabF, G2583_4195.
Step 14: 3-Oxodecanoyl-[acp] <=> (3R)-3-Hydroxydecanoyl-[acyl-carrier protein]. (3R)-3-Hydroxydecanoyl-[acyl-carrier protein] + NADP+ <=> 3-Oxodecanoyl-[acp] + NADPH (R04534, EC 1.1.1.100). Catalysed by 3-oxoacyl-[acyl-carrier protein] reductase: fabG, G2583_4194.
Step 15: (3R)-3-Hydroxydecanoyl-[acyl-carrier protein] <=> trans-Dec-2-enoyl-[acp]. (3R)-3-Hydroxydecanoyl-[acyl-carrier protein] <=> trans-Dec-2-enoyl-[acp] + H2O (R04535, EC 4.2.1.59). Catalysed by 3-hydroxyacyl-[acyl-carrier protein] dehydratase / trans-2-decenoyl-[acyl-carrier protein] isomerase: fabA; 3-hydroxyacyl-[acyl-carrier-protein] dehydratase: fabZ.
Step 16: trans-Dec-2-enoyl-[acp] <=> Decanoyl-[acp]. Decanoyl-[acp] + NAD+ <=> trans-Dec-2-enoyl-[acp] + NADH + H+ (R04961, EC 1.3.1.9). Catalysed by enoyl-[acyl-carrier protein] reductase I: fabI. Alternatively: Decanoyl-[acp] + NADP+ <=> trans-Dec-2-enoyl-[acp] + NADPH + H+ (R04962, EC 1.3.1.10). Catalysed by enoyl-[acyl-carrier protein] reductase I: fabI.
Step 17: Decanoyl-[acp] + Malonyl-[acyl-carrier protein] <=> 3-Oxododecanoyl-[acp]. Decanoyl-[acp] + Malonyl-[acyl-carrier protein] <=> 3-Oxododecanoyl-[acp] + CO2 + Acyl-carrier protein (R04963, EC 2.3.1.179, 2.3.1.41). Catalysed by 3-oxoacyl-[acyl-carrier-protein] synthase I: fabB, G2583_4192; 3-oxoacyl-[acyl-carrier-protein] synthase II: fabF, G2583_4195.
Step 18: 3-Oxododecanoyl-[acp] <=> (3R)-3-Hydroxydodecanoyl-[acyl-carrier protein]. (3R)-3-Hydroxydodecanoyl-[acyl-carrier protein] + NADP+ <=> 3-Oxododecanoyl-[acp] + NADPH + H+ (R04964, EC 1.1.1.100). Catalysed by 3-oxoacyl-[acyl-carrier protein] reductase: fabG, G2583_4194.
Step 19: (3R)-3-Hydroxydodecanoyl-[acyl-carrier protein] <=> trans-Dodec-2-enoyl-[acp]. (3R)-3-Hydroxydodecanoyl-[acyl-carrier protein] <=> trans-Dodec-2-enoyl-[acp] + H2O (R04965, EC 4.2.1.59). Catalysed by 3-hydroxyacyl-[acyl-carrier protein] dehydratase / trans-2-decenoyl-[acyl-carrier protein] isomerase: fabA; 3-hydroxyacyl-[acyl-carrier-protein] dehydratase: fabZ.
Step 20: trans-Dodec-2-enoyl-[acp] <=> Dodecanoyl-[acyl-carrier protein]. Dodecanoyl-[acyl-carrier protein] + NAD+ <=> trans-Dodec-2-enoyl-[acp] + NADH + H+ (R04724, EC 1.3.1.9). Catalysed by enoyl-[acyl-carrier protein] reductase I: fabI. Alternatively: Dodecanoyl-[acyl-carrier protein] + NADP+ <=> trans-Dodec-2-enoyl-[acp] + NADPH + H+ (R04725, EC 1.3.1.10). Catalysed by enoyl-[acyl-carrier protein] reductase I: fabI.
Step 21: Dodecanoyl-[acyl-carrier protein] + Malonyl-[acyl-carrier protein] <=> 3-Oxotetradecanoyl-[acp]. Dodecanoyl-[acyl-carrier protein] + Malonyl-[acyl-carrier protein] <=> 3-Oxotetradecanoyl-[acp] + CO2 + Acyl-carrier protein (R04726, EC 2.3.1.179, 2.3.1.41). Catalysed by 3-oxoacyl-[acyl-carrier-protein] synthase I: fabB, G2583_4192; 3-oxoacyl-[acyl-carrier-protein] synthase II: fabF, G2583_4195.
Step 22: 3-Oxotetradecanoyl-[acp] <=> (3R)-3-Hydroxytetradecanoyl-[acyl-carrier protein]. (3R)-3-Hydroxytetradecanoyl-[acyl-carrier protein] + NADP+ <=> 3-Oxotetradecanoyl-[acp] + NADPH + H+ (R04566, EC 1.1.1.100). Catalysed by 3-oxoacyl-[acyl-carrier protein] reductase: fabG, G2583_4194.
Step 23: (3R)-3-Hydroxytetradecanoyl-[acyl-carrier protein] <=> trans-Tetradec-2-enoyl-[acp]. (3R)-3-Hydroxytetradecanoyl-[acyl-carrier protein] <=> trans-Tetradec-2-enoyl-[acp] + H2O (R04568, EC 4.2.1.59). Catalysed by 3-hydroxyacyl-[acyl-carrier protein] dehydratase / trans-2-decenoyl-[acyl-carrier protein] isomerase: fabA; 3-hydroxyacyl-[acyl-carrier-protein] dehydratase: fabZ.
Step 24: trans-Tetradec-2-enoyl-[acp] <=> Tetradecanoyl-[acp]. Tetradecanoyl-[acp] + NAD+ <=> trans-Tetradec-2-enoyl-[acp] + NADH + H+ (R04966, EC 1.3.1.9). Catalysed by enoyl-[acyl-carrier protein] reductase I: fabI. Alternatively: Tetradecanoyl-[acp] + NADP+ <=> trans-Tetradec-2-enoyl-[acp] + NADPH + H+ (R04967, EC 1.3.1.10). Catalysed by enoyl-[acyl-carrier protein] reductase I: fabI.
Step 25: Tetradecanoyl-[acp] + Malonyl-[acyl-carrier protein] <=> 3-Oxohexadecanoyl-[acp]. Tetradecanoyl-[acp] + Malonyl-[acyl-carrier protein] <=> 3-Oxohexadecanoyl-[acp] + CO2 + Acyl-carrier protein (R04968, EC 2.3.1.179, 2.3.1.41). Catalysed by 3-oxoacyl-[acyl-carrier-protein] synthase I: fabB, G2583_4192; 3-oxoacyl-[acyl-carrier-protein] synthase II: fabF, G2583_4195.
Step 26: 3-Oxohexadecanoyl-[acp] <=> (3R)-3-Hydroxypalmitoyl-[acyl-carrier protein]. (3R)-3-Hydroxypalmitoyl-[acyl-carrier protein] + NADP+ <=> 3-Oxohexadecanoyl-[acp] + NADPH + H+ (R04543, EC 1.1.1.100). Catalysed by 3-oxoacyl-[acyl-carrier protein] reductase: fabG, G2583_4194.
Step 27: (3R)-3-Hydroxypalmitoyl-[acyl-carrier protein] <=> trans-Hexadec-2-enoyl-[acp]. (3R)-3-Hydroxypalmitoyl-[acyl-carrier protein] <=> trans-Hexadec-2-enoyl-[acp] + H2O (R04544, EC 4.2.1.59). Catalysed by 3-hydroxyacyl-[acyl-carrier protein] dehydratase / trans-2-decenoyl-[acyl-carrier protein] isomerase: fabA; 3-hydroxyacyl-[acyl-carrier-protein] dehydratase: fabZ.
Step 28: trans-Hexadec-2-enoyl-[acp] <=> Hexadecanoyl-[acp]. Hexadecanoyl-[acp] + NAD+ <=> trans-Hexadec-2-enoyl-[acp] + NADH + H+ (R04969, EC 1.3.1.9). Catalysed by enoyl-[acyl-carrier protein] reductase I: fabI. Alternatively: Hexadecanoyl-[acp] + NADP+ <=> trans-Hexadec-2-enoyl-[acp] + NADPH + H+ (R04970, EC 1.3.1.10). Catalysed by enoyl-[acyl-carrier protein] reductase I: fabI.

[beta-Oxidation (module M00087, complete in this genome)]
Step 1: Palmitoyl-CoA <=> trans-Hexadec-2-enoyl-CoA. Palmitoyl-CoA + FAD <=> trans-Hexadec-2-enoyl-CoA + FADH2 (R01279, EC 1.3.99.-). Catalysed by acyl-CoA dehydrogenase: fadE (G2583_0257).
Step 2: trans-Hexadec-2-enoyl-CoA <=> (S)-3-Hydroxyhexadecanoyl-CoA. (S)-3-Hydroxyhexadecanoyl-CoA <=> trans-Hexadec-2-enoyl-CoA + H2O (R04738, EC 4.2.1.17). Catalysed by 3-hydroxyacyl-CoA dehydrogenase / enoyl-CoA hydratase / 3-hydroxybutyryl-CoA epimerase: fadJ (G2583_2877); 3-hydroxyacyl-CoA dehydrogenase / enoyl-CoA hydratase / 3-hydroxybutyryl-CoA epimerase / enoyl-CoA isomerase: fadB (G2583_4644).
Step 3: (S)-3-Hydroxyhexadecanoyl-CoA <=> 3-Oxopalmitoyl-CoA. (S)-3-Hydroxyhexadecanoyl-CoA + NAD+ <=> 3-Oxopalmitoyl-CoA + NADH + H+ (R04737, EC 1.1.1.35). Catalysed by 3-hydroxyacyl-CoA dehydrogenase / enoyl-CoA hydratase / 3-hydroxybutyryl-CoA epimerase: fadJ; 3-hydroxyacyl-CoA dehydrogenase / enoyl-CoA hydratase / 3-hydroxybutyryl-CoA epimerase / enoyl-CoA isomerase: fadB.
Step 4: 3-Oxopalmitoyl-CoA <=> Tetradecanoyl-CoA + Acetyl-CoA. Tetradecanoyl-CoA + Acetyl-CoA <=> CoA + 3-Oxopalmitoyl-CoA (R03991, EC 2.3.1.16). Catalysed by acetyl-CoA acyltransferase: fadI (G2583_2878), fadA (G2583_4643).
Step 5: Tetradecanoyl-CoA <=> trans-Tetradec-2-enoyl-CoA. Tetradecanoyl-CoA + FAD <=> trans-Tetradec-2-enoyl-CoA + FADH2 (R03990, EC 1.3.99.-). Catalysed by acyl-CoA dehydrogenase: fadE.
Step 6: trans-Tetradec-2-enoyl-CoA <=> (S)-3-Hydroxytetradecanoyl-CoA. (S)-3-Hydroxytetradecanoyl-CoA <=> trans-Tetradec-2-enoyl-CoA + H2O (R04740, EC 4.2.1.17). Catalysed by 3-hydroxyacyl-CoA dehydrogenase / enoyl-CoA hydratase / 3-hydroxybutyryl-CoA epimerase: fadJ; 3-hydroxyacyl-CoA dehydrogenase / enoyl-CoA hydratase / 3-hydroxybutyryl-CoA epimerase / enoyl-CoA isomerase: fadB.
Step 7: (S)-3-Hydroxytetradecanoyl-CoA <=> 3-Oxotetradecanoyl-CoA. (S)-3-Hydroxytetradecanoyl-CoA + NAD+ <=> 3-Oxotetradecanoyl-CoA + NADH (R04739, EC 1.1.1.35). Catalysed by 3-hydroxyacyl-CoA dehydrogenase / enoyl-CoA hydratase / 3-hydroxybutyryl-CoA epimerase: fadJ; 3-hydroxyacyl-CoA dehydrogenase / enoyl-CoA hydratase / 3-hydroxybutyryl-CoA epimerase / enoyl-CoA isomerase: fadB.
Step 8: 3-Oxotetradecanoyl-CoA <=> Lauroyl-CoA + Acetyl-CoA. Lauroyl-CoA + Acetyl-CoA <=> CoA + 3-Oxotetradecanoyl-CoA (R03858, EC 2.3.1.16). Catalysed by acetyl-CoA acyltransferase: fadI, fadA.
Step 9: Lauroyl-CoA <=> 2-trans-Dodecenoyl-CoA. Lauroyl-CoA + FAD <=> 2-trans-Dodecenoyl-CoA + FADH2 (R03857, EC 1.3.99.-). Catalysed by acyl-CoA dehydrogenase: fadE.
Step 10: 2-trans-Dodecenoyl-CoA <=> (S)-3-Hydroxydodecanoyl-CoA. (S)-3-Hydroxydodecanoyl-CoA <=> 2-trans-Dodecenoyl-CoA + H2O (R04170, EC 4.2.1.17). Catalysed by 3-hydroxyacyl-CoA dehydrogenase / enoyl-CoA hydratase / 3-hydroxybutyryl-CoA epimerase: fadJ; 3-hydroxyacyl-CoA dehydrogenase / enoyl-CoA hydratase / 3-hydroxybutyryl-CoA epimerase / enoyl-CoA isomerase: fadB.
Step 11: (S)-3-Hydroxydodecanoyl-CoA <=> 3-Oxododecanoyl-CoA. (S)-3-Hydroxydodecanoyl-CoA + NAD+ <=> 3-Oxododecanoyl-CoA + NADH + H+ (R04741, EC 1.1.1.35). Catalysed by 3-hydroxyacyl-CoA dehydrogenase / enoyl-CoA hydratase / 3-hydroxybutyryl-CoA epimerase: fadJ; 3-hydroxyacyl-CoA dehydrogenase / enoyl-CoA hydratase / 3-hydroxybutyryl-CoA epimerase / enoyl-CoA isomerase: fadB.
Step 12: 3-Oxododecanoyl-CoA <=> Decanoyl-CoA + Acetyl-CoA. Decanoyl-CoA + Acetyl-CoA <=> CoA + 3-Oxododecanoyl-CoA (R04742, EC 2.3.1.16). Catalysed by acetyl-CoA acyltransferase: fadI, fadA.
Step 13: Decanoyl-CoA <=> trans-Dec-2-enoyl-CoA. Decanoyl-CoA + FAD <=> trans-Dec-2-enoyl-CoA + FADH2 (R04754, EC 1.3.99.-). Catalysed by acyl-CoA dehydrogenase: fadE.
Step 14: trans-Dec-2-enoyl-CoA <=> (S)-Hydroxydecanoyl-CoA. (S)-Hydroxydecanoyl-CoA <=> trans-Dec-2-enoyl-CoA + H2O (R04744, EC 4.2.1.17). Catalysed by 3-hydroxyacyl-CoA dehydrogenase / enoyl-CoA hydratase / 3-hydroxybutyryl-CoA epimerase: fadJ; 3-hydroxyacyl-CoA dehydrogenase / enoyl-CoA hydratase / 3-hydroxybutyryl-CoA epimerase / enoyl-CoA isomerase: fadB.
Step 15: (S)-Hydroxydecanoyl-CoA <=> 3-Oxodecanoyl-CoA. Reaction R04743. No gene is listed for this step.
Step 16: 3-Oxodecanoyl-CoA <=> Octanoyl-CoA + Acetyl-CoA. Octanoyl-CoA + Acetyl-CoA <=> CoA + 3-Oxodecanoyl-CoA (R03778, EC 2.3.1.16). Catalysed by acetyl-CoA acyltransferase: fadI, fadA.
Step 17: Octanoyl-CoA <=> trans-Oct-2-enoyl-CoA. Octanoyl-CoA + FAD <=> trans-Oct-2-enoyl-CoA + FADH2 (R03777, EC 1.3.99.-). Catalysed by acyl-CoA dehydrogenase: fadE.
Step 18: trans-Oct-2-enoyl-CoA <=> (S)-3-Hydroxyoctanoyl-CoA. (S)-3-Hydroxyoctanoyl-CoA <=> trans-Oct-2-enoyl-CoA + H2O (R04746, EC 4.2.1.17). Catalysed by 3-hydroxyacyl-CoA dehydrogenase / enoyl-CoA hydratase / 3-hydroxybutyryl-CoA epimerase: fadJ; 3-hydroxyacyl-CoA dehydrogenase / enoyl-CoA hydratase / 3-hydroxybutyryl-CoA epimerase / enoyl-CoA isomerase: fadB.
Step 19: (S)-3-Hydroxyoctanoyl-CoA <=> 3-Oxooctanoyl-CoA. (S)-3-Hydroxyoctanoyl-CoA + NAD+ <=> 3-Oxooctanoyl-CoA + NADH + H+ (R04745, EC 1.1.1.35). Catalysed by 3-hydroxyacyl-CoA dehydrogenase / enoyl-CoA hydratase / 3-hydroxybutyryl-CoA epimerase: fadJ; 3-hydroxyacyl-CoA dehydrogenase / enoyl-CoA hydratase / 3-hydroxybutyryl-CoA epimerase / enoyl-CoA isomerase: fadB.
Step 20: 3-Oxooctanoyl-CoA <=> Hexanoyl-CoA + Acetyl-CoA. Hexanoyl-CoA + Acetyl-CoA <=> CoA + 3-Oxooctanoyl-CoA (R04747, EC 2.3.1.16). Catalysed by acetyl-CoA acyltransferase: fadI, fadA.
Step 21: Hexanoyl-CoA <=> trans-Hex-2-enoyl-CoA. Hexanoyl-CoA + FAD <=> trans-Hex-2-enoyl-CoA + FADH2 (R04751, EC 1.3.99.-). Catalysed by acyl-CoA dehydrogenase: fadE.
Step 22: trans-Hex-2-enoyl-CoA <=> (S)-Hydroxyhexanoyl-CoA. (S)-Hydroxyhexanoyl-CoA <=> trans-Hex-2-enoyl-CoA + H2O (R04749, EC 4.2.1.17). Catalysed by 3-hydroxyacyl-CoA dehydrogenase / enoyl-CoA hydratase / 3-hydroxybutyryl-CoA epimerase: fadJ; 3-hydroxyacyl-CoA dehydrogenase / enoyl-CoA hydratase / 3-hydroxybutyryl-CoA epimerase / enoyl-CoA isomerase: fadB.
Step 23: (S)-Hydroxyhexanoyl-CoA <=> 3-Oxohexanoyl-CoA. (S)-Hydroxyhexanoyl-CoA + NAD+ <=> 3-Oxohexanoyl-CoA + NADH + H+ (R04748, EC 1.1.1.35). Catalysed by 3-hydroxyacyl-CoA dehydrogenase / enoyl-CoA hydratase / 3-hydroxybutyryl-CoA epimerase: fadJ; 3-hydroxyacyl-CoA dehydrogenase / enoyl-CoA hydratase / 3-hydroxybutyryl-CoA epimerase / enoyl-CoA isomerase: fadB.
Step 24: 3-Oxohexanoyl-CoA <=> Butanoyl-CoA + Acetyl-CoA. Acetyl-CoA + Butanoyl-CoA <=> CoA + 3-Oxohexanoyl-CoA (R01177, EC 2.3.1.16, 2.3.1.9). Catalysed by acetyl-CoA C-acetyltransferase: yqeF (G2583_3501); acetyl-CoA acyltransferase: fadI, fadA.
Step 25: Butanoyl-CoA <=> Crotonoyl-CoA. Butanoyl-CoA + FAD <=> FADH2 + Crotonoyl-CoA (R01175, EC 1.3.99.-). Catalysed by acyl-CoA dehydrogenase: fadE.
Step 26: Crotonoyl-CoA <=> (S)-3-Hydroxybutanoyl-CoA. (S)-3-Hydroxybutanoyl-CoA <=> Crotonoyl-CoA + H2O (R03026, EC 4.2.1.17). Catalysed by 3-hydroxyacyl-CoA dehydrogenase / enoyl-CoA hydratase / 3-hydroxybutyryl-CoA epimerase: fadJ; 3-hydroxyacyl-CoA dehydrogenase / enoyl-CoA hydratase / 3-hydroxybutyryl-CoA epimerase / enoyl-CoA isomerase: fadB.
Step 27: (S)-3-Hydroxybutanoyl-CoA <=> Acetoacetyl-CoA. (S)-3-Hydroxybutanoyl-CoA + NAD+ <=> Acetoacetyl-CoA + NADH + H+ (R01975, EC 1.1.1.35). Catalysed by 3-hydroxyacyl-CoA dehydrogenase / enoyl-CoA hydratase / 3-hydroxybutyryl-CoA epimerase: fadJ; 3-hydroxyacyl-CoA dehydrogenase / enoyl-CoA hydratase / 3-hydroxybutyryl-CoA epimerase / enoyl-CoA isomerase: fadB.
Step 28: Acetoacetyl-CoA <=> Acetyl-CoA. 2 Acetyl-CoA <=> CoA + Acetoacetyl-CoA (R00238, EC 2.3.1.16, 2.3.1.9). Catalysed by acetyl-CoA C-acetyltransferase: yqeF; acetyl-CoA acyltransferase: fadI, fadA.

[Tetrahydrofolate biosynthesis, GTP => THF (module M00126, complete in this genome)]
Step 1: GTP <=> Formamidopyrimidine nucleoside triphosphate. GTP + H2O <=> Formamidopyrimidine nucleoside triphosphate (R00428, EC 3.5.4.16). Catalysed by GTP cyclohydrolase IA: folE (G2583_2696).
Step 2: Formamidopyrimidine nucleoside triphosphate <=> 2,5-Diaminopyrimidine nucleoside triphosphate. Formamidopyrimidine nucleoside triphosphate + H2O <=> 2,5-Diaminopyrimidine nucleoside triphosphate + Formate (R05046, EC 3.5.4.16). Catalysed by GTP cyclohydrolase IA: folE.
Step 3: 2,5-Diaminopyrimidine nucleoside triphosphate <=> 2,5-Diamino-6-(5'-triphosphoryl-3',4'-trihydroxy-2'-oxopentyl)-amino-4-oxopyrimidine (R05048, EC 3.5.4.16). Catalysed by GTP cyclohydrolase IA: folE.
Step 4: 2,5-Diamino-6-(5'-triphosphoryl-3',4'-trihydroxy-2'-oxopentyl)-amino-4-oxopyrimidine <=> 7,8-Dihydroneopterin 3'-triphosphate. 7,8-Dihydroneopterin 3'-triphosphate + H2O <=> 2,5-Diamino-6-(5'-triphosphoryl-3',4'-trihydroxy-2'-oxopentyl)-amino-4-oxopyrimidine (R04639, EC 3.5.4.16). Catalysed by GTP cyclohydrolase IA: folE.
Step 5: 7,8-Dihydroneopterin 3'-triphosphate <=> Dihydroneopterin phosphate. 7,8-Dihydroneopterin 3'-triphosphate + H2O <=> Dihydroneopterin phosphate + Diphosphate (R04638, EC 3.6.1.67). Catalysed by dihydroneopterin triphosphate diphosphatase: nudB (G2583_2317).
Step 6: Dihydroneopterin phosphate <=> 7,8-Dihydroneopterin. Reaction R04621. No gene is listed for this step.
Alternative to steps 5-6: 7,8-Dihydroneopterin 3'-triphosphate <=> 7,8-Dihydroneopterin. 7,8-Dihydroneopterin 3'-triphosphate + 3 H2O <=> 7,8-Dihydroneopterin + 3 Orthophosphate (R04620, EC 3.1.3.1). Catalysed by alkaline phosphatase: phoA (G2583_0491).
Step 7: 7,8-Dihydroneopterin <=> 6-(Hydroxymethyl)-7,8-dihydropterin. 7,8-Dihydroneopterin <=> Glycolaldehyde + 6-(Hydroxymethyl)-7,8-dihydropterin (R03504, EC 4.1.2.25). Catalysed by 7,8-dihydroneopterin aldolase/epimerase/oxygenase: folB (G2583_3782).
Step 8: 6-(Hydroxymethyl)-7,8-dihydropterin <=> 6-Hydroxymethyl-7,8-dihydropterin diphosphate. ATP + 6-(Hydroxymethyl)-7,8-dihydropterin <=> AMP + 6-Hydroxymethyl-7,8-dihydropterin diphosphate (R03503, EC 2.7.6.3). Catalysed by 2-amino-4-hydroxy-6-hydroxymethyldihydropteridine diphosphokinase: folK (G2583_0146).
Step 9: From the product of step 7: 6-(Hydroxymethyl)-7,8-dihydropterin <=> Dihydropteroate. 6-(Hydroxymethyl)-7,8-dihydropterin + 4-Aminobenzoate <=> Dihydropteroate + H2O (R03066, EC 2.5.1.15). Catalysed by dihydropteroate synthase: folP (G2583_3902).
Step 10: From the product of step 8: 6-Hydroxymethyl-7,8-dihydropterin diphosphate <=> Dihydropteroate. 6-Hydroxymethyl-7,8-dihydropterin diphosphate + 4-Aminobenzoate <=> Diphosphate + Dihydropteroate (R03067, EC 2.5.1.15). Catalysed by dihydropteroate synthase: folP.
Step 11: Dihydropteroate <=> Dihydrofolate. ATP + Dihydropteroate + L-Glutamate <=> ADP + Orthophosphate + Dihydrofolate (R02237, EC 6.3.2.12, 6.3.2.17). Catalysed by dihydrofolate synthase / folylpolyglutamate synthase: folC (G2583_2852).
Step 12: Dihydrofolate <=> Tetrahydrofolate. Tetrahydrofolate + NAD+ <=> Dihydrofolate + NADH + H+ (R00936, EC 1.5.1.3). Catalysed by dihydrofolate reductase: folA (G2583_0050); dihydromonapterin reductase / dihydrofolate reductase: folM (G2583_2000). Alternatively: Tetrahydrofolate + NADP+ <=> Dihydrofolate + NADPH + H+ (R00939, EC 1.5.1.3). Catalysed by dihydrofolate reductase: folA; dihydromonapterin reductase / dihydrofolate reductase: folM.

[Citrate cycle (TCA cycle, Krebs cycle) (module M00009, complete in this genome)]
Step 1: Acetyl-CoA + Oxaloacetate <=> Citrate. Citrate + CoA <=> Acetyl-CoA + H2O + Oxaloacetate (R00351, EC 2.3.3.1, 2.3.3.5). Catalysed by citrate synthase: gltA (G2583_0875); 2-methylcitrate synthase: prpC (G2583_0443).
Step 2: Citrate <=> Isocitrate. Citrate <=> cis-Aconitate + H2O (R01325, EC 4.2.1.3). Catalysed by aconitate hydratase 2 / 2-methylisocitrate dehydratase: acnB (G2583_0122); aconitate hydratase A / 2-methylisocitrate dehydratase: acnA (G2583_1617). Then: Isocitrate <=> cis-Aconitate + H2O (R01900, EC 4.2.1.3). Catalysed by aconitate hydratase 2 / 2-methylisocitrate dehydratase: acnB; aconitate hydratase A / 2-methylisocitrate dehydratase: acnA. Alternatively: Citrate <=> Isocitrate (R01324, EC 4.2.1.3). Catalysed by aconitate hydratase 2 / 2-methylisocitrate dehydratase: acnB; aconitate hydratase A / 2-methylisocitrate dehydratase: acnA.
Step 3: Isocitrate <=> 2-Oxoglutarate. Isocitrate + NADP+ <=> Oxalosuccinate + NADPH + H+ (R01899, EC 1.1.1.42). Catalysed by isocitrate dehydrogenase: icd (G2583_1412). Then: Oxalosuccinate <=> 2-Oxoglutarate + CO2 (R00268, EC 1.1.1.42). Catalysed by isocitrate dehydrogenase: icd. Alternatively: Isocitrate + NADP+ <=> 2-Oxoglutarate + CO2 + NADPH + H+ (R00267, EC 1.1.1.42). Catalysed by isocitrate dehydrogenase: icd.
Step 4: 2-Oxoglutarate + Enzyme N6-(lipoyl)lysine => [Dihydrolipoyllysine-residue succinyltransferase] S-succinyldihydrolipoyllysine. 2-Oxoglutarate + Thiamin diphosphate <=> 3-Carboxy-1-hydroxypropyl-ThPP + CO2 (R00621, EC 1.2.4.2). Catalysed by 2-oxoglutarate dehydrogenase E1 component: sucA (G2583_0881). Then: 3-Carboxy-1-hydroxypropyl-ThPP + Enzyme N6-(lipoyl)lysine <=> [Dihydrolipoyllysine-residue succinyltransferase] S-succinyldihydrolipoyllysine + Thiamin diphosphate (R03316, EC 1.2.4.2). Catalysed by 2-oxoglutarate dehydrogenase E1 component: sucA. Alternatively: 2-Oxoglutarate + Enzyme N6-(lipoyl)lysine <=> [Dihydrolipoyllysine-residue succinyltransferase] S-succinyldihydrolipoyllysine + CO2 (R01700, EC 1.2.4.2). Catalysed by 2-oxoglutarate dehydrogenase E1 component: sucA.
Step 5: [Dihydrolipoyllysine-residue succinyltransferase] S-succinyldihydrolipoyllysine => Succinyl-CoA + Enzyme N6-(dihydrolipoyl)lysine. Succinyl-CoA + Enzyme N6-(dihydrolipoyl)lysine <=> CoA + [Dihydrolipoyllysine-residue succinyltransferase] S-succinyldihydrolipoyllysine (R02570, EC 2.3.1.61). Catalysed by 2-oxoglutarate dehydrogenase E2 component (dihydrolipoamide succinyltransferase): sucB (G2583_0882).
Step 6: Enzyme N6-(dihydrolipoyl)lysine <=> Enzyme N6-(lipoyl)lysine. Enzyme N6-(dihydrolipoyl)lysine + NAD+ <=> Enzyme N6-(lipoyl)lysine + NADH + H+ (R07618, EC 1.8.1.4). Catalysed by dihydrolipoyl dehydrogenase: lpd (G2583_0120).
Step 7: Succinyl-CoA <=> Succinate. ATP + Succinate + CoA <=> ADP + Orthophosphate + Succinyl-CoA (R00405, EC 6.2.1.5). Catalysed by succinyl-CoA synthetase alpha subunit: sucD (G2583_0884); succinyl-CoA synthetase beta subunit: sucC (G2583_0883).
Step 8: Succinate <=> Fumarate. Quinone + Succinate <=> Hydroquinone + Fumarate (R02164, EC 1.3.5.1). Catalysed by succinate dehydrogenase flavoprotein subunit: sdhA (G2583_0878); succinate dehydrogenase iron-sulfur subunit: sdhB (G2583_0879); succinate dehydrogenase cytochrome b subunit: sdhC (G2583_0876); succinate dehydrogenase membrane anchor subunit: sdhD (G2583_0877); succinate dehydrogenase flavoprotein subunit: frdA (G2583_4983); succinate dehydrogenase iron-sulfur subunit: frdB (G2583_4982); succinate dehydrogenase subunit C: frdC (G2583_4981); succinate dehydrogenase subunit D: frdD (G2583_4980).
Step 9: Fumarate <=> (S)-Malate. (S)-Malate <=> Fumarate + H2O (R01082, EC 4.2.1.2). Catalysed by fumarate hydratase D: ydhZ (G2583_2070); fumarate hydratase, class I: fumA (G2583_0888), fumA (G2583_2006), fumB (G2583_4948); fumarate hydratase, class II: fumC (G2583_2005); fumarate hydratase E: yggD (G2583_3588).
Step 10: (S)-Malate <=> Oxaloacetate. (S)-Malate + NAD+ <=> Oxaloacetate + NADH + H+ (R00342, EC 1.1.1.37). Catalysed by malate dehydrogenase: mdh (G2583_3956). Alternatively: (S)-Malate + Quinone <=> Oxaloacetate + Hydroquinone (R00361, EC 1.1.5.4). Catalysed by malate dehydrogenase (quinone): mqo (G2583_2751).

[De novo purine biosynthesis, PRPP + glutamine => IMP (module M00048, complete in this genome)]
Step 1: 5-Phospho-alpha-D-ribose 1-diphosphate + L-Glutamine <=> 5-Phosphoribosylamine. 5-Phosphoribosylamine + Diphosphate + L-Glutamate <=> L-Glutamine + 5-Phospho-alpha-D-ribose 1-diphosphate + H2O (R01072, EC 2.4.2.14). Catalysed by amidophosphoribosyltransferase: purF (G2583_2849).
Step 2: 5-Phosphoribosylamine <=> 5'-Phosphoribosylglycinamide. ATP + 5-Phosphoribosylamine + Glycine <=> ADP + Orthophosphate + 5'-Phosphoribosylglycinamide (R04144, EC 6.3.4.13). Catalysed by phosphoribosylamine---glycine ligase: purD (G2583_4823).
Step 3: 5'-Phosphoribosylglycinamide <=> 5'-Phosphoribosyl-N-formylglycinamide. 10-Formyltetrahydrofolate + 5'-Phosphoribosylglycinamide <=> Tetrahydrofolate + 5'-Phosphoribosyl-N-formylglycinamide (R04325, EC 2.1.2.2). Catalysed by phosphoribosylglycinamide formyltransferase 1: purN (G2583_3023). Alternatively: Formate + ATP + 5'-Phosphoribosylglycinamide <=> ADP + Orthophosphate + 5'-Phosphoribosyl-N-formylglycinamide (R06974, EC 6.3.1.21). Catalysed by phosphoribosylglycinamide formyltransferase 2: purT (G2583_2301).
Step 4: 5'-Phosphoribosyl-N-formylglycinamide <=> 2-(Formamido)-N1-(5'-phosphoribosyl)acetamidine. ATP + 5'-Phosphoribosyl-N-formylglycinamide + L-Glutamine + H2O <=> ADP + Orthophosphate + 2-(Formamido)-N1-(5'-phosphoribosyl)acetamidine + L-Glutamate (R04463, EC 6.3.5.3). Catalysed by phosphoribosylformylglycinamidine synthase: purL (G2583_3088).
Step 5: 2-(Formamido)-N1-(5'-phosphoribosyl)acetamidine <=> Aminoimidazole ribotide. ATP + 2-(Formamido)-N1-(5'-phosphoribosyl)acetamidine <=> ADP + Orthophosphate + Aminoimidazole ribotide (R04208, EC 6.3.3.1). Catalysed by phosphoribosylformylglycinamidine cyclo-ligase: purM (G2583_3022).
Step 6: Aminoimidazole ribotide <=> 5-Carboxyamino-1-(5-phospho-D-ribosyl)imidazole. ATP + Aminoimidazole ribotide + HCO3- <=> ADP + Orthophosphate + 5-Carboxyamino-1-(5-phospho-D-ribosyl)imidazole (R07404, EC 6.3.4.18). Catalysed by 5-(carboxyamino)imidazole ribonucleotide synthase: purK (G2583_0642).
Step 7: 5-Carboxyamino-1-(5-phospho-D-ribosyl)imidazole <=> 1-(5-Phospho-D-ribosyl)-5-amino-4-imidazolecarboxylate (R07405, EC 5.4.99.18). Catalysed by 5-(carboxyamino)imidazole ribonucleotide mutase: purE (G2583_0643).
